Purine synthesis in Bacteroides fragilis 3 1 12
Subsystem of AGORA2 Bacteroides fragilis 3 1 12, a genome-scale metabolic model of Bacteroides fragilis 3 1 12, version 2.01. It holds 12 reactions and 13 genes.

1. adenylsuccinate lyase (ADSL1r), EC 4.3.2.2
   N6-(1,2-Dicarboxyethyl)-AMP ⇌ AMP + Fumarate  (cytosol)
   Genes: 457424.5.peg.4335
   Rhea 16856; KEGG R01083; MetaNetX MNXR95493

2. adenylosuccinate lyase (ADSL2r), EC 4.3.2.2
   (S)-2-[5-Amino-1-(5-phospho-D-ribosyl)imidazole-4-carboxamido]succinate ⇌ 5-Amino-1-(5-Phospho-D-ribosyl)imidazole-4-carboxamide + Fumarate  (cytosol)
   Genes: 457424.5.peg.4335
   MetaNetX MNXR95494

3. Phosphoribosylaminoimidazolecarboxamide Formyltransferase (AICART), EC 2.1.2.3
   10-Formyltetrahydrofolate + 5-Amino-1-(5-Phospho-D-ribosyl)imidazole-4-carboxamide ⇌ 5-Formamido-1-(5-phospho-D-ribosyl)imidazole-4-carboxamide + 5,6,7,8-Tetrahydrofolate  (cytosol)
   Genes: 457424.5.1644_12.peg or 457424.5.4650_12.peg
   Rhea 22195; KEGG R04560; MetaNetX MNXR95639

4. IMP Cyclohydrolase (IMPC), EC 2.1.2.3, 3.5.4.10
   Water + IMP ⇌ 5-Formamido-1-(5-phospho-D-ribosyl)imidazole-4-carboxamide  (cytosol)
   Genes: 457424.5.4650_12.peg
   Rhea 18448; KEGG R01127; MetaNetX MNXR100783

5. Glutamine Phosphoribosyldiphosphate Amidotransferase (GLUPRT), EC 2.4.2.14
   L-glutamine + Water + 5-Phospho-alpha-D-ribose 1-diphosphate → L-glutamate + Diphosphate + 5-Phospho-beta-D-ribosylamine  (cytosol)
   Genes: 457424.5.1613.peg or 457424.5.2121.peg
   Rhea 14908; KEGG R01072; MetaNetX MNXR100287

6. phosphoribosylglycinamide synthetase (PRAGS), EC 6.3.4.13
   ATP + Glycine + 5-Phospho-beta-D-ribosylamine → ADP + N1-(5-Phospho-D-ribosyl)glycinamide + proton + hydrogenphosphate  (cytosol)
   Genes: 457424.5.2836.peg
   MetaNetX MNXR69784

7. phosphoribosylglycinamide formyltransferase, irreversible (GARFTi), EC 2.1.2.2
   10-Formyltetrahydrofolate + N1-(5-Phospho-D-ribosyl)glycinamide → N2-Formyl-N1-(5-phospho-D-ribosyl)glycinamide + proton + 5,6,7,8-Tetrahydrofolate  (cytosol)
   Genes: 457424.5.1178_4.peg or 457424.5.2756_3.peg
   MetaNetX MNXR2551

8. Phosphoribosylformylglycinamidine Synthase (PRFGS), EC 6.3.5.3
   ATP + N2-Formyl-N1-(5-phospho-D-ribosyl)glycinamide + L-glutamine + Water → ADP + 2-(Formamido)-N1-(5-phospho-D-ribosyl)acetamidine + L-glutamate + proton + hydrogenphosphate  (cytosol)
   Genes: 457424.5.3374_5_6.peg or 457424.5.3374_5_6.peg
   MetaNetX MNXR103165

9. phosphoribosylaminoimidazole synthase (PRAIS), EC 6.3.3.1
   ATP + 2-(Formamido)-N1-(5-phospho-D-ribosyl)acetamidine → ADP + 5-amino-1-(5-phospho-D-ribosyl)imidazole + 2 proton + hydrogenphosphate  (cytosol)
   Genes: 457424.5.1810_8.peg
   MetaNetX MNXR103157

10. Phosphoribosylaminoimidazole carboxylase (AIRC4), EC 4.1.1.21
   5-amino-1-(5-phospho-D-ribosyl)imidazole + ATP + Bicarbonate → 5-amino-1-(5-phospho-D-ribosyl)imidazole-4-carboxylate + ADP + proton + hydrogenphosphate  (cytosol)
   Genes: 457424.5.4091_22.peg
   MetaNetX MNXR79878

11. phosphoribosylaminoimidazolesuccinocarboxamide synthase (PRASCSi), EC 6.3.2.6
   5-amino-1-(5-phospho-D-ribosyl)imidazole-4-carboxylate + L-aspartate + ATP → (S)-2-[5-Amino-1-(5-phospho-D-ribosyl)imidazole-4-carboxamido]succinate + ADP + proton + hydrogenphosphate  (cytosol)
   Genes: 457424.5.1817_10.peg
   MetaNetX MNXR103158

12. GAR transformylase-T (GART), EC 2.1.2.-
   ATP + Formate + N1-(5-Phospho-D-ribosyl)glycinamide → ADP + N2-Formyl-N1-(5-phospho-D-ribosyl)glycinamide + proton + hydrogenphosphate  (cytosol)
   Genes: 457424.5.peg.1178
   MetaNetX MNXR2552

Genes: 457424.5.peg.4335, 457424.5.1644_12.peg, 457424.5.4650_12.peg, 457424.5.4091_22.peg, 457424.5.1178_4.peg, 457424.5.2756_3.peg, 457424.5.peg.1178, 457424.5.1613.peg, 457424.5.2121.peg, 457424.5.2836.peg, 457424.5.1810_8.peg, 457424.5.1817_10.peg, 457424.5.3374_5_6.peg